Cardiolipin Biosynthesis CL(a-15:0/17:0/18:0/24:0) (SMP0302453)

Organism: Mus musculus
Category: Metabolite Pathway / Metabolic

Summary:
Cardiolipin (CL) is an important component of the inner mitochondrial membrane where it constitutes about 20% of the total lipid composition. It is essential for the optimal function of numerous enzymes that are involved in mitochondrial energy metabolism (Wikipedia). Cardiolipin biosynthesis occurs mainly in the mitochondria, but there also exists an alternative synthesis route for CDP-diacylglycerol that takes place in the endoplasmic reticulum. This second route may supplement this pathway. All membrane-localized enzymes are coloured dark green in the image. First, dihydroxyacetone phosphate (or glycerone phosphate) from glycolysis is used by the cytosolic enzyme glycerol-3-phosphate dehydrogenase [NAD(+)] to synthesize sn-glycerol 3-phosphate. Second, the mitochondrial outer membrane enzyme glycerol-3-phosphate acyltransferase esterifies an acyl-group to the sn-1 position of sn-glycerol 3-phosphate to form 1-acyl-sn-glycerol 3-phosphate (lysophosphatidic acid or LPA). Third, the enzyme 1-acyl-sn-glycerol-3-phosphate acyltransferase converts LPA into phosphatidic acid (PA or 1,2-diacyl-sn-glycerol 3-phosphate) by esterifying an acyl-group to the sn-2 position of the glycerol backbone. PA is then transferred to the inner mitochondrial membrane to continue cardiolipin synthesis. Fourth, magnesium-dependent phosphatidate cytidylyltransferase catalyzes the conversion of PA into CDP-diacylglycerol. Fifth, CDP-diacylglycerol--glycerol-3-phosphate 3-phosphatidyltransferase synthesizes phosphatidylglycerophosphate (PGP). Sixth, phosphatidylglycerophosphatase and protein-tyrosine phosphatase dephosphorylates PGP to form phosphatidylglycerol (PG). Last, cardiolipin synthase catalyzes the synthesis of cardiolipin by transferring a phosphatidyl group from a second CDP-diacylglycerol to PG. It requires a divalent metal cation cofactor.

References:
PMID 3027100, PMID 3755721, PMID 3015943, PMID 1721057, PMID 16682971, PMID 16141072